Path2Models BMID000000141807: Nicotinate and nicotinamide metabolism
Organism: Methylobacterium sp. (strain 4-46)
28 reactions and 35 genes.
The model assigns no subsystems; reactions are grouped by the KEGG pathway of their KEGG reaction, so a group may be only a fragment of its pathway. Arrows are two-way because the pipeline did not curate directions.

- fumarate(2-) <=> maleate(2-) in the intracellular. Maleate cis-trans-isomerase (EC 5.2.1.1), encoded by M446_0462. KEGG R01087.
- H2O + maleamate <=> maleate(2-) + NH4(+) in the intracellular. maleamate amidohydrolase (EC 3.5.1.107), no gene assigned. KEGG R03540.
- H2O + nicotinamide <=> NH4(+) + nicotinate in the intracellular. Nicotinamide amidohydrolase (EC 3.5.1.19), encoded by M446_3227 or MetaCyc_GI2I_459_MONOMER or MetaCyc_GI2I_1692_MONOMER or MetaCyc_GI2I_2153_MONOMER or MetaCyc_GI2I_3187_MONOMER or MetaCyc_GI2I_4081_MONOMER or MetaCyc_GI2I_4663_MONOMER or MetaCyc_GI2I_4852_MONOMER or MetaCyc_GI2I_5096_MONOMER or MetaCyc_GI2I_3255_MONOMER. KEGG R01268.
- H(+) + nicotinate + alpha-D-ribose 1-phosphate(2-) <=> beta-D-ribosylnicotinate + phosphate in the intracellular. Nicotinate D-ribonucleoside:orthophosphate ribosyltransferase (EC 2.4.2.1), encoded by M446_1622. KEGG R02295.
- nicotinate beta-D-ribonucleotide + H2O <=> beta-D-ribosylnicotinate + phosphate in the intracellular. Nicotinate D-ribonucleotide phosphohydrolase (EC 3.1.3.5), encoded by M446_6576. KEGG R03346.
- H(+) + nicotinate + 5-phosphoribosyl diphosphate <=> diphosphate(3-) + nicotinate beta-D-ribonucleotide in the intracellular. Nicotinate D-ribonucleotide:diphosphate phosphoribosyltransferase (EC 2.4.2.11), encoded by M446_0414 or MetaCyc_GI2I_418_MONOMER. KEGG R01724.
- H2O + deamido-NAD(2-) <=> 2 H(+) + AMP + nicotinate beta-D-ribonucleotide in the intracellular. Deamino-NAD+ nucleotidohydrolase (EC 3.6.1.22, 3.6.1.9), encoded by M446_1666. KEGG R03004.
- 2 H(+) + 5-phosphoribosyl diphosphate + quinolinate(2-) <=> diphosphate(3-) + CO(2) + nicotinate beta-D-ribonucleotide in the intracellular. Nicotinate-nucleotide:pyrophosphate phosphoribosyltransferase (carboxylating) (EC 2.4.2.19), encoded by M446_4589 or MetaCyc_GI2I_4634_MONOMER. KEGG R03348.
- H(+) + nicotinate beta-D-ribonucleotide + ATP <=> diphosphate(3-) + deamido-NAD(2-) in the intracellular. ATP:nicotinamide-nucleotide adenylyltransferase (EC 2.7.7.1, 2.7.7.18), encoded by M446_4219 or MetaCyc_GI2I_4260_MONOMER. KEGG R03005.
- H2O + ATP + deamido-NAD(2-) + L-glutamine zwitterion <=> H(+) + diphosphate(3-) + AMP + NAD(+) + L-glutamate in the intracellular. Deamido-NAD+:L-glutamine amido-ligase (AMP-forming) (EC 6.3.1.5, 6.3.5.1), encoded by M446_4906 or MetaCyc_GI2I_4959_MONOMER. KEGG R00257.
- H2O + NAD(+) <=> 2 H(+) + AMP + beta-nicotinamide D-ribonucleotide in the intracellular. NAD+ phosphohydrolase (EC 3.6.1.22, 3.6.1.9, 6.5.1.2), encoded by M446_1666. KEGG R00103.
- H(+) + ATP + beta-nicotinamide D-ribonucleotide <=> diphosphate(3-) + NAD(+) in the intracellular. ATP:nicotinamide-nucleotide adenylyltransferase (EC 2.7.7.1, 2.7.7.18), encoded by M446_4219. KEGG R00137.
- H(+) + NADP(+) + ADP <=> ATP + NAD(+) in the intracellular. ATP:NAD+ 2'-phosphotransferase (EC 2.7.1.23), encoded by M446_5356 or M446_3142 or M446_3143 or M446_3144 or MetaCyc_GI2I_5414_MONOMER. KEGG R00104.
- NADPH + NAD(+) <=> NADH(2-) + NADP(+) in the intracellular. NADPH:NAD+ oxidoreductase (EC 1.6.1.1, 1.6.1.2), encoded by M446_3142 or M446_3143 or M446_3144 or M446_5356 or MetaCyc_GI2I_3170_MONOMER or MetaCyc_GI2I_3172_MONOMER. KEGG R00112.
- H(+) + H(+) + NADH(2-) + Iminoaspartate <=> L-aspartate(1-) + NAD(+) in the intracellular. L-aspartate:NAD+ oxidoreductase (deaminating) (EC 1.4.1.21), encoded by M446_4590. KEGG R07410.
- H(+) + hydrogen peroxide + Iminoaspartate <=> dioxygen + L-aspartate(1-) in the intracellular. L-aspartate:oxygen oxidoreductase (EC 1.4.3.16), encoded by M446_4590 or MetaCyc_GI2I_4635_MONOMER. KEGG R00481.
- H(+) + H(+) + Iminoaspartate + NADPH <=> L-aspartate(1-) + NADP(+) in the intracellular. L-aspartate:NADP+ oxidoreductase (deaminating) (EC 1.4.1.21), encoded by M446_4590. KEGG R07407.
- H2O + NADP(+) <=> NAD(+) + phosphate in the intracellular. NADP+ 2'-phosphohydrolase (EC 3.1.3.-), no gene assigned. KEGG R00118.
- H(+) + diphosphate(3-) + AMP + NAD(+) <=> NH4(+) + ATP + deamido-NAD(2-) in the intracellular. deamido-NAD+:ammonia ligase (AMP-forming) (EC 6.3.1.5, 6.3.5.1), encoded by M446_4906 or MetaCyc_GI2I_4959_MONOMER. KEGG R00189.
- H2O + beta-nicotinamide D-ribonucleotide <=> NH4(+) + nicotinate beta-D-ribonucleotide in the intracellular. Nicotinamide-D-ribonucleotide amidohydrolase (EC 3.5.1.42), encoded by MetaCyc_GI2I_5994_MONOMER. KEGG R02322.
- H2O + NAD(+) <=> H(+) + nicotinamide + ADP-D-ribose in the intracellular. NAD nucleosidase, mitochondrial (EC 3.2.2.5, 3.2.2.6, 3.5.1.-), no gene assigned. KEGG R00102.
- H(+) + nicotinamide + alpha-D-ribose 1-phosphate(2-) <=> beta-nicotinamide D-riboside + phosphate in the intracellular. N-Ribosylnicotinamide:orthophosphate ribosyltransferase (EC 2.4.2.1), encoded by M446_1622. KEGG R02294.
- H2O + beta-nicotinamide D-ribonucleotide <=> beta-nicotinamide D-riboside + phosphate in the intracellular. Nicotinamide ribonucleotide phosphohydrolase (EC 3.1.3.5), encoded by M446_6576 or MetaCyc_GI2I_6655_MONOMER. KEGG R02323.
- H2O + beta-nicotinamide D-ribonucleotide <=> H(+) + nicotinamide + D-ribose 5-phosphate in the intracellular. Nicotinamide D-ribonucleotide phosphoribohydrolase (EC 3.2.2.14), no gene assigned. KEGG R01270.
- 2 H(+) + 2 NADH(2-) + dioxygen + 4-(6-hydroxypyridin-3-yl)-4-oxobutanoate <=> 4-oxobutanoate + H2O + 2 NAD(+) + pyridine-2,5-diol in the intracellular. 6-hydroxy-3-succinoylpyridine hydrolase (EC 1.14.13.163, 3.7.1.-), no gene assigned. KEGG R09472.
- H(+) + N-formylmaleamate <=> dioxygen + pyridine-2,5-diol in the intracellular. 2,5-dihydroxypyridine:oxygen 5,6-oxidoreductase (EC 1.13.11.9), no gene assigned. KEGG R09125.
- Iminoaspartate + glycerone phosphate <=> 2 H2O + quinolinate(2-) + phosphate in the intracellular. glycerone phosphate:iminosuccinate alkyltransferase (cyclizing) (EC 2.5.1.72), encoded by M446_4591 or MetaCyc_GI2I_4636_MONOMER. KEGG R04292.
- H2O + N-formylmaleamate <=> H(+) + formate + maleamate in the intracellular. N-formylmaleamic acid amidohydrolase (EC 3.5.1.106), no gene assigned. KEGG R09126.

Genes: M446_0462, M446_1666, M446_4590, MetaCyc_GI2I_4635_MONOMER, M446_4591, MetaCyc_GI2I_4636_MONOMER, M446_4589, MetaCyc_GI2I_4634_MONOMER, M446_6576, M446_1622, M446_4219, MetaCyc_GI2I_4260_MONOMER, M446_4906, MetaCyc_GI2I_4959_MONOMER, M446_0414, MetaCyc_GI2I_418_MONOMER, M446_3227, MetaCyc_GI2I_459_MONOMER, MetaCyc_GI2I_1692_MONOMER, MetaCyc_GI2I_2153_MONOMER, MetaCyc_GI2I_3187_MONOMER, MetaCyc_GI2I_4081_MONOMER, MetaCyc_GI2I_4663_MONOMER, MetaCyc_GI2I_4852_MONOMER, MetaCyc_GI2I_5096_MONOMER, MetaCyc_GI2I_3255_MONOMER, MetaCyc_GI2I_6655_MONOMER, M446_5356, M446_3142, M446_3143, M446_3144, MetaCyc_GI2I_5414_MONOMER, MetaCyc_GI2I_3170_MONOMER, MetaCyc_GI2I_3172_MONOMER, MetaCyc_GI2I_5994_MONOMER